Gut microbiome atlas model msp_0196, a genome-scale metabolic model of Alistipes shahii (metagenomic species pangenome msp_0196): subsystems with one or two reactions
The model file names no subsystems; reactions are grouped by the subsystem or pathway that their identifiers have in BiGG, VMH, KEGG or MetaCyc, so a group may be only a fragment of its pathway.

1. Pyrophosphate phosphohydrolase, EC 3.6.1.1
   H2O + PPi => 2 Phosphate + 2 H+  (cytosol)
Subsystem: (aminomethyl)phosphonate degradation

1. pyruvate:NAD+ 2-oxidoreductase (CoA-acetylating), EC 1.2.4.1, 1.8.1.4, 2.3.1.12, 1.2.1.51
   NAD + CoA + Pyruvate => NADH + CO2 + Acetyl-CoA  (cytosol)
Subsystem: pyruvate fermentation to acetate and lactate I

1. Superoxide:superoxide oxidoreductase, EC 1.15.1.1
   2 O2- => O2 + H2O2  (cytosol)
Subsystem: superoxide radicals degradation

1. D-Glucose-1-phosphate phosphohydrolase, EC 3.1.3.10
   H2O + Glucose-1-phosphate => Phosphate + D-Glucose + H+  (cytosol)
Subsystem: glucose and glucose-1-phosphate degradation

1. L-Alanine racemase, EC 5.1.1.1
   L-Alanine <=> D-Alanine  (cytosol)
2. D-AlanineD-Alanine ligase (ADP-forming), EC 6.3.2.4
   ATP + 2 D-Alanine => ADP + Phosphate + H+ + Ala-Ala  (cytosol)
Subsystem: D-Alanine metabolism

1. GTP 7,8-8,9-dihydrolase, EC 3.5.4.16
   H2O + GTP => Formate + H+ + 7,8-Dihydroneopterin 3'-triphosphate  (cytosol)
Subsystem: superpathway of chorismate metabolism

1. O-Acetyl-L-homoserine acetate-lyase (adding methanethiol), EC 2.5.1.49, 4.2.99.10
   MTTL + O-Acetyl-L-homoserine => Acetate + L-Methionine + H+  (cytosol)
Subsystem: S-methyl-5-thio-alpha-D-ribose 1-phosphate degradation II

1. D-Glucose:D-fructose oxidoreductase, EC 1.1.99.28
   D-Glucose + D-Fructose => Gluconolactone + Sorbitol  (cytosol)
Subsystem: sorbitol biosynthesis II

1. Propanoate:CoA ligase (AMP-forming), EC 6.2.1.17, 6.2.1.1
   ATP + CoA + H+ + Propionate => PPi + AMP + Propionyl-CoA  (cytosol)
Subsystem: beta-alanine biosynthesis II

1. Choline sulfate sulfohydrolase, EC 3.1.6.6
   H2O + Choline sulfate => Sulfate + H+ + Choline  (cytosol)
Subsystem: choline-O-sulfate degradation

1. D-Fructose 6-phosphate:D-glyceraldehyde-3-phosphate glycolaldehyde, EC 2.2.1.1
   D-fructose-6-phosphate + Glyceraldehyde3-phosphate <=> D-Xylulose5-phosphate + D-Erythrose4-phosphate  (cytosol)
2. Sedoheptulose 1,7-bisphosphate D-glyceraldehyde-3-phosphate-lyase, EC 4.1.2.13
   Sedoheptulose 1,7-bisphosphate <=> Glycerone-phosphate + D-Erythrose4-phosphate  (cytosol)
Subsystem: Carbon fixation in photosynthetic organisms

1. (S)-3-Hydroxy-3-methylglutaryl-CoA acetoacetate-lyase, EC 4.1.3.4
   HMG-CoA <=> Acetyl-CoA + Acetoacetate  (cytosol)
2. (R)-3-Hydroxybutanoate:NAD+ oxidoreductase, EC 1.1.1.30
   NAD + (R)-3-Hydroxybutanoate <=> NADH + H+ + Acetoacetate  (cytosol)
Subsystem: Synthesis and degradation of ketone bodies

1. D-Arabinose-5-phosphate ketol-isomerase, EC 5.3.1.13
   D-Arabinose5-phosphate <=> D-Ribulose5-phosphate  (cytosol)
Subsystem: superpathway of (Kdo)2-lipid A biosynthesis

1. UDP galactose:undecaprenyl-phosphate galactose phosphotransferase, EC 2.7.8.6
   UDP-galactose + Undecaprenylphosphate <=> UMP + alpha-D-Galactosyl-diphosphoundecaprenol  (cytosol)
Subsystem: succinoglycan biosynthesis

1. D-Gluconate:NAD+ 5-oxidoreductase, EC 1.1.1.69
   NADH + H+ + 5-Dehydrogluconate => NAD + GLCN  (cytosol)
2. D-Gluconate:NADP+ 5-oxidoreductase, EC 1.1.1.69
   NADPH + H+ + 5-Dehydrogluconate => NADP + GLCN  (cytosol)
Subsystem: L-idonate degradation

1. ATP:Sedoheptulose 7-phosphate 1-phosphotransferase, EC 2.7.1.11
   ATP + Sedoheptulose7-phosphate => ADP + Sedoheptulose 1,7-bisphosphate  (cytosol)
Subsystem: sedoheptulose bisphosphate bypass

1. L-Aspartate-4-semialdehyde hydro-lyase (adding pyruvate and, EC 4.2.1.52
   Pyruvate + L-Aspartate4-semialdehyde => 2 H2O + H+ + Dihydrodipicolinate  (cytosol)
Subsystem: L-lysine biosynthesis I

1. amygdalin beta-glucosidase, EC 3.2.1.117
   H2O + (R)-Amygdalin => D-Glucose + (R)-Prunasin  (cytosol)
2. (R)-Prunasin beta-D-glucohydrolase, EC 3.2.1.118
   H2O + (R)-Prunasin => D-Glucose + Mandelonitrile  (cytosol)
Subsystem: Cyanoamino acid metabolism

1. 3alpha,7alpha,12alpha-Trihydroxy-5beta-cholanate:NAD+, EC 1.1.1.159
   NADH + H+ + 3alpha,12alpha-Dihydroxy-7-oxo-5beta-cholanate => NAD + Cholate  (cytosol)
Subsystem: glycocholate metabolism (bacteria)

1. D-Glucuronolactone:NAD+ oxidoreductase, EC 1.2.1.3
   2 H2O + NAD + Glucurone => NADH + 3 H+ + D-Glucarate  (cytosol)
2. rxn07489, EC 3.1.3.-
   H2O + L-Galactose 1-phosphate => Phosphate + H+ + L-Galactose  (cytosol)
Subsystem: Ascorbate and aldarate metabolism

1. D-threo-2,4-diaminopentanoate:NADP+ oxidoreductase(phosphorylating), EC 1.2.1.12, 1.4.1.12
   H2O + NADP + 2,4-Diaminopentanoate <=> NADPH + NH3 + H+ + 2-Amino-4-oxopentanoate  (cytosol)
Subsystem: D-Arginine and D-ornithine metabolism

1. 3-Ketolactose galactohydrolase, EC 3.2.1.23
   H2O + 3-Ketolactose => beta-D-Glucose + 3-Keto-beta-D-galactose  (cytosol)
Subsystem: lactose degradation II

1. beta-D-Glucosyl-2-coumarinate glucohydrolase, EC 3.2.1.21
   H2O + beta-D-Glucosyl-2-coumarinate => D-Glucose + 2-Coumarinate  (cytosol)
2. S-adenosyl-L-methionine:caffeoyl-CoA 3-O-methyltransferase, EC 2.1.1.104
   S-Adenosyl-L-methionine + 5-Hydroxyferuloyl-CoA <=> S-Adenosyl-homocysteine + H+ + Sinapoyl-CoA  (cytosol)
Subsystem: Phenylpropanoid biosynthesis

1. cis-4,5-dihydroxycyclohexa-1(6),2-diene-1,2-dicarboxylate:NAD+, EC 1.3.1.64
   NAD + Phthalate-4,5-cis-dihydrodiol => NADH + H+ + 4,5-Dihydroxyphthalate  (cytosol)
Subsystem: Polycyclic aromatic hydrocarbon degradation

1. UDP-N-acetyl-D-mannosamine:N-acetyl-beta-D-, EC 2.4.1.187
   UDP-N-acetyl-D-mannosamine + Undecaprenyl diphospho N-acetyl-glucosamine <=> UDP + N-Acetyl-beta-D-mannosaminyl-1,4-N-acetyl-D- glucosaminyldiphosphoundecaprenol  (cytosol)
Subsystem: poly(ribitol phosphate) wall teichoic acid biosynthesis I (B. subtilis)

1. FMNH2:NAD+ oxidoreductase, EC 1.5.1.29
   NADH + FMN + H+ => NAD + FMNH2  (cytosol)
2. FMNH2:NADP+ oxidoreductase, EC 1.5.1.29
   NADPH + FMN + H+ => NADP + FMNH2  (cytosol)
Subsystem: Butirosin and neomycin biosynthesis

1. Aldehyde:NAD+ oxidoreductase, EC 1.2.1.3
   H2O + NAD + Perillaldehyde => NADH + 2 H+ + Perillic acid  (cytosol)
Subsystem: Limonene and pinene degradation

1. sedoheptulose-7-phosphate:D-glyceraldehyde-3-phosphate, EC 2.2.1.1
   ribose-5-phosphate + Aminofructose 6-phosphate => Sedoheptulose7-phosphate + Iminoerythrose 4-phosphate  (cytosol)
Subsystem: Biosynthesis of ansamycins

1. alcohol:NAD+ oxidoreductase, EC 1.1.1.1
   NADH + H+ + 1-Naphthaldehyde => NAD + 1-Naphthalenemethanol  (cytosol)
2. alcohol:NAD+ oxidoreductase, EC 1.1.1.1
   NADH + H+ + 2-Naphthaldehyde => NAD + (2-Naphthyl)methanol  (cytosol)
Subsystem: Naphthalene degradation

1. dicarboxylate acyl-coa dehydrogenase (c6:0), EC 1.3.99.-
   FADH2 + 5-Carboxy-2-pentenoyl-CoA => FAD + Adipyl-CoA  (cytosol)
Subsystem: Caprolactam degradation

1. 2-alpha-D-glucosyl-D-glucose:phosphate beta-D-glucosyltransferase, EC 2.4.1.230
   Phosphate + H+ + 2-alpha-D-Glucosyl-D-glucose <=> D-Glucose + beta-D-Glucose 1-phosphate  (cytosol)
Subsystem: kojibiose degradation

1. nicotianamine:2-oxoglutarate aminotransferase, EC 2.6.1.80
   2-Oxoglutarate + Nicotianamine <=> L-Glutamate + 3''-Deamino-3''-oxonicotianamine  (cytosol)
Subsystem: 2'-deoxymugineic acid phytosiderophore biosynthesis

1. formyl-CoA:oxalate CoA-transferase, EC 2.8.3.16
   Oxalate + Formyl-CoA <=> Formate + Oxalyl-CoA  (cytosol)
Subsystem: oxalate degradation II

1. rxn05118, EC 2.6.1.82
   4-Aminobutanal => H2O + 1-Pyrroline  (cytosol)
Subsystem: superpathway of L-arginine and L-ornithine degradation

1. fatty-acid--CoA ligase (tetradecanoate), EC 6.2.1.3
   ATP + CoA + H+ + Myristic acid => PPi + AMP + Myristoyl-CoA  (cytosol)
Subsystem: long-chain fatty acid activation

1. GDPmannose:dolichyl-phosphate O-beta-D-mannosyltransferase, EC 2.4.1.83
   GDP-mannose + Dolichyl phosphate <=> GDP + Dolichyl phosphate D-mannose  (cytosol)
Subsystem: N-Glycan biosynthesis

1. N-Acetyl-D-galactosaminyl-(N-acetylneuraminyl)-D-galactosyl-D-, EC 3.2.1.52
   H2O + GM2 => N-Acetyl-D-chondrosamine + GM3  (cytosol)
Subsystem: Glycosphingolipid biosynthesis - ganglio series

1. Penicillin hydrolase, EC 3.5.2.6
   H2O + Penam => H+ + Penicilloic acid  (cytosol)
Subsystem: Penicillin and cephalosporin biosynthesis

1. rxn07456, EC 6.3.5.5
   2 ATP + NH3 + H2CO3 => 2 ADP + Phosphate + H+ + Carbamoylphosphate  (cytosol)
Subsystem: UREA CYCLE

1. rxn07573, EC 1.1.1.-
   NADPH + H+ + 3-Oxostearoyl-CoA => NADP + 3-Hydroxystearoyl-CoA  (cytosol)
Subsystem: Biosynthesis of unsaturated fatty acids

1. 2-Oxogluterate dehydrogenase, EC 1.2.4.2, 1.8.1.4, 2.3.1.61
   NAD + CoA + 2-Oxoglutarate => NADH + CO2 + Succinyl-CoA  (cytosol)
Subsystem: superpathway of cytosolic glycolysis (plants), pyruvate dehydrogenase and TCA cycle

1. enoyl-[acyl-carrier-protein] reductase (NADH) (n-C16:0), EC 1.3.1.9
   NADH + H+ + (2E)-Hexadecenoyl-[acp] => NAD + Palmitoyl-ACP  (cytosol)
Subsystem: superpathway of fatty acid biosynthesis II (plant)

1. enoyl-[acyl-carrier-protein] reductase (NADPH) (n-C16:0), EC 1.3.1.10
   NADPH + H+ + (2E)-Hexadecenoyl-[acp] => NADP + Palmitoyl-ACP  (cytosol)
Subsystem: palmitate biosynthesis I (animals and fungi)

1. ketol-acid reductoisomerase (2-Acetolactate), EC 1.1.1.86
   NADPH + H+ + 2-Aceto-2-hydroxybutanoate => NADP + 2,3-Dihydroxy-3-methylvalerate  (cytosol)
Subsystem: superpathway of branched chain amino acid biosynthesis

1. Spermidine acetyltransferase, EC 2.3.1.57
   Acetyl-CoA + Spermidine => CoA + H+ + N1-Acetylspermidine  (cytosol)
Subsystem: spermine and spermidine degradation I

1. stearoyl-glycerol-3-phosphate O-acyltransferase, EC 2.3.1.15
   Glycerol-3-phosphate + strcoa => CoA + 1-octadecanoyl-sn-glycerol 3-phosphate  (cytosol)
Subsystem: superpathway of phospholipid biosynthesis I (bacteria)

1. beta-D-glucuronoside glucuronosohydrolase, EC 3.2.1.31
   H2O + Luteolin 7-O-[beta-D-glucuronosyl-(1->2)-beta-D-glucuronide]-4'-O-beta-D- glucuronide => Glucuronate + Luteolin 7-O-beta-D-diglucuronide  (cytosol)
Subsystem: Flavone and flavonol biosynthesis

1. 1,5-anhydro-D-mannitol:NADP+ oxidoreductase, EC 1.1.1.292
   NADPH + H+ + 1,5-Anhydro-D-fructose => NADP + 1,5-Anhydro-D-mannitol  (cytosol)
Subsystem: 1,5-anhydrofructose degradation

1. S-sulfanylglutathione:oxygen oxidoreductase, EC 1.13.11.18
   H2O + O2 + S-Sulfanylglutathione => GSH + Sulfite  (cytosol)
Subsystem: sulfide oxidation III (persulfide dioxygenase)

1. 2-dehydro-L-idonate:NADP+ 5-oxidoreductase, EC 1.1.1.274
   NADP + L-Sorbosonate <=> NADPH + H+ + 2,5-diketo-D-gluconate  (cytosol)
Subsystem: ketogluconate metabolism

1. ATP synthase (four protons for one ATP) (periplasm), EC 3.6.3.14, 7.1.2.2
   ADP [cytosol] + Phosphate [cytosol] + 4 H+ [extracellularC] => H2O [cytosol] + ATP [cytosol] + 3 H+ [cytosol]
Subsystem: ATP biosynthesis

1. 4-Methyl-2-oxopentanoate:NAD+ oxidoreductase, EC 1.2.1.25
   ADP + Phosphate + Isovaleryl-CoA => ATP + CoA + Isovaleric acid  (cytosol)
Subsystem: L-leucine degradation I